Staphylococcus_aureus_subsp._aureus_Mu50_SEED_model (yw595/SEED): genome-scale metabolic model of Staphylococcus aureus subsp. aureus Mu50
File Seed158878.1.xml in the GitHub repository yw595/SEED.

The model has 1223 reactions, 1197 metabolites and 796 genes. Metabolites by compartment: cytosol 964, extracellular 233.
The model file names no subsystems; reactions are grouped by the subsystem or pathway that their identifiers have in BiGG, VMH, KEGG or MetaCyc, so a group may be only a fragment of its pathway.

Subsystems (reactions, genes):
- Reactions with no subsystem: 362, 236
- Transport: 133, 170
- Exchange and demand reactions: 117, 0
- Purine metabolism: 66, 49
- Pyrimidine metabolism: 61, 39
- Fatty acid biosynthesis: 33, 10
- Glycine, serine and threonine metabolism: 26, 31
- Glycolysis / Gluconeogenesis: 22, 28
- Arginine and proline metabolism: 21, 21
- Phenylalanine, tyrosine and tryptophan biosynthesis: 19, 18
- Fatty acid elongation: 18, 5
- Valine, leucine and isoleucine degradation: 16, 9
- Porphyrin and chlorophyll metabolism: 15, 15
- Folate biosynthesis: 15, 11
- Pentose phosphate pathway: 15, 14
- Histidine metabolism: 14, 16
- Amino sugar and nucleotide sugar metabolism: 13, 15
- Citrate cycle (TCA cycle): 11, 9
- Pantothenate and CoA biosynthesis: 11, 10
- Cysteine and methionine metabolism: 11, 12
- Alanine, aspartate and glutamate metabolism: 10, 13
- Lysine biosynthesis: 10, 9
- Ubiquinone and other terpenoid-quinone biosynthesis: 10, 10
- Terpenoid backbone biosynthesis: 10, 9
- Valine, leucine and isoleucine biosynthesis: 9, 6
- Nicotinate and nicotinamide metabolism: 9, 8
- Pyruvate metabolism: 9, 11
- One carbon pool by folate: 8, 5
- Riboflavin metabolism: 8, 5
- Galactose metabolism: 7, 10
- Glyoxylate and dicarboxylate metabolism: 7, 8
- Glycerophospholipid metabolism: 6, 8
- Propanoate metabolism: 6, 4
- Peptidoglycan biosynthesis: 6, 4
- Thiamine metabolism: 6, 5
- Biotin metabolism: 5, 5
- Vitamin B6 metabolism: 4, 4
- Methane metabolism: 4, 5
- Fatty Acid Degradation: 3, 5
- Lysine degradation: 3, 3
- Fructose and mannose metabolism: 3, 4
- Naphthalene degradation: 3, 1
- Glycerolipid metabolism: 3, 6
- D-Glutamine and D-glutamate metabolism: 3, 3
- Phenylalanine metabolism: 3, 5
- Nitrogen metabolism: 3, 2
- D-Alanine metabolism: 3, 3
- Starch and sucrose metabolism: 3, 3
- Taurine and hypotaurine metabolism: 2, 2
- Carbon fixation in photosynthetic organisms: 2, 3
- Butanoate metabolism: 2, 1
- Streptomycin biosynthesis: 2, 2
- long-chain fatty acid activation: 2, 2
- Butirosin and neomycin biosynthesis: 2, 1
- Inositol phosphate metabolism: 2, 1
- aerobic respiration I (cytochrome c): 2, 7
- glycerol-3-phosphate to cytochrome bo oxidase electron transfer: 2, 1
- Glutathione metabolism: 2, 5
- superpathway of chorismate metabolism: 2, 2
- beta-Alanine metabolism: 2, 2
- Pentose and glucuronate interconversions: 2, 3
- glycerol degradation V: 1, 3
- Lipoic acid metabolism: 1, 4
- Polycyclic aromatic hydrocarbon degradation: 1, 1
- ATP biosynthesis: 1, 8
- sedoheptulose bisphosphate bypass: 1, 1
- superpathway of methylglyoxal degradation: 1, 1
- poly(ribitol phosphate) wall teichoic acid biosynthesis I (B. subtilis): 1, 1
- arsenic detoxification (mammals): 1, 1
- pentose phosphate pathway (oxidative branch) I: 1, 1
- S-adenosyl-L-methionine cycle I: 1, 1
- Carotenoid biosynthesis: 1, 1
- superoxide radicals degradation: 1, 2
- molybdenum cofactor biosynthesis: 1, 3
- Cyanoamino acid metabolism: 1, 1
- Aminobenzoate degradation: 1, 1
- Benzoate degradation: 1, 1
- pyruvate to cytochrome bo oxidase electron transfer: 1, 1
- L-lysine biosynthesis I: 1, 1
- superpathway of histidine, purine, and pyrimidine biosynthesis: 1, 1
- Synthesis and degradation of ketone bodies: 1, 1
- Sulfur metabolism: 1, 1
- TCA cycle VII (acetate-producers): 1, 2
- Dioxin degradation: 1, 1
- enterobacterial common antigen biosynthesis: 1, 1
- rubber biosynthesis: 1, 1
- glycerol degradation I: 1, 1
- ophiobolin F biosynthesis: 1, 1
- Biosynthesis of siderophore group nonribosomal peptides: 1, 1
- Carbon fixation pathways in prokaryotes: 1, 4
- (aminomethyl)phosphonate degradation: 1, 1
- superpathway of phospholipid biosynthesis I (bacteria): 1, 2
- aminopropanol phosphate biosynthesis II: 1, 0
- Tropane, piperidine and pyridine alkaloid biosynthesis: 1, 0
- trehalose biosynthesis I: 1, 1

Biomass reaction Biomass: 35.2379 H2O + 40.0531 ATP + 0.0119703 NAD + 0.0119703 NADP + 0.0119703 CoA + 0.0119703 FAD + 0.0119703 Pyridoxal phosphate + 0.0119703 S-Adenosyl-L-methionine + 0.303346 L-Glutamate + 0.0119703 Mn2+ + 0.475734 Glycine + 0.0119703 Zn2+ + 0.310965 L-Alanine + 0.0655116 GTP + 0.376206 L-Lysine + 0.172388 L-Aspartate + 0.0119703 Sulfate + 0.224771 L-Arginine + 0.0403616 CTP + 0.303346 L-Glutamine + 0.251915 L-Serine + 0.0119703 TPP + 0.0119703 Cu2+ + 0.13191 L-Methionine + 0.0436068 UTP + 0.0119703 Ca2+ + 0.0633359 L-Tryptophan + 0.20477 L-Phenylalanine + 0.129053 L-Tyrosine + 0.0661932 L-Cysteine + 0.0119703 Tetrahydrofolate + 0.0119703 Cl- + 0.403826 L-Leucine + 0.0132337 dATP + 0.095242 L-Histidine + 0.18715 L-Proline + 0.172388 L-Asparagine + 0.0119703 Co2+ + 0.357634 L-Valine + 0.217152 L-Threonine + 0.0119703 10-Formyltetrahydrofolate + 0.0119703 K+ + 0.0119703 Riboflavin + 0.00647325 dGTP + 0.0119703 Mg_Mg + 0.0119703 Spermidine + 0.314298 L-Isoleucine + 0.0119703 5-Methyltetrahydrofolate + 0.00647325 dCTP + 0.0132337 TTP + 0.00185936 Bactoprenyl diphosphate + 0.0119703 Fe2+ + 0.0119703 fe3 + 0.00185936 tcam + 0.0119703 ACP + 0.0119703 2-Demethylmenaquinone 8 + 0.0119703 Menaquinone 8 + 0.00185936 Peptidoglycan polymer (n subunits) + 0.00185936 glycerol teichoic acid (n=45), linked, unsubstituted + 0.00185936 glycerol teichoic acid (n=45), linked, D-ala substituted + 0.00185936 glycerol teichoic acid (n=45), linked, glucose substituted + 0.00185936 Stearoyllipoteichoic acid (n=24), linked, unsubstituted + 0.00185936 Isoheptadecanoyllipoteichoic acid (n=24), linked, unsubstituted + 0.00185936 Anteisoheptadecanoyllipoteichoic acid (n=24), linked, unsubstituted + 0.00185936 Stearoyllipoteichoic acid (n=24), linked, glucose substituted + 0.00185936 Isoheptadecanoyllipoteichoic acid (n=24), linked, glucose substituted + 0.00185936 Anteisoheptadecanoyllipoteichoic acid (n=24), linked, glucose substituted + 0.00185936 Stearoyllipoteichoic acid (n=24), linked, N-acetyl-D-glucosamine + 0.00185936 Isoheptadecanoyllipoteichoic acid (n=24), linked, N-acetyl-D-glucosamine + 0.00185936 Anteisoheptadecanoyllipoteichoic acid (n=24), linked, N-acetyl-D-glucosamine + 0.00185936 Stearoyllipoteichoic acid (n=24), linked, D-alanine substituted + 0.00185936 Isoheptadecanoyllipoteichoic acid (n=24), linked, D-alanine substituted + 0.00185936 Anteisoheptadecanoyllipoteichoic acid (n=24), linked, D-alanine substituted + 0.017548 Stearoylcardiolipin (B. subtilis) + 0.017548 Isoheptadecanoylcardiolipin (B. subtilis) + 0.017548 Anteisoheptadecanoylcardiolipin (B. subtilis) + Protein biosynthesis + DNA replication + RNA transcription => 40 ADP + 39.988 Phosphate + 0.163408 PPi + 40 H+ + Biomass + 0.0119703 apo-ACP + 0.00743743 Peptidoglycan polymer (n-1 subunits)